Gallimonas_sp944367465_corn_gapFilled_adapted (ParkinsonLab/Chicken_microbiome): ethanol degradation I
Organism: an organism or community that the file does not name
4 reactions and 4 genes.

1. acetaldehyde:NAD+ oxidoreductase (CoA-acetylating), EC 1.2.1.10
   NAD + CoA + Acetaldehyde ⇌ H+ + NADH + Acetyl-CoA  (cytosol)
   Genes: k141_272_953_3544

2. Glycerol:NAD+ oxidoreductase, EC 1.1.1.21, 1.1.1.139
   NAD + Glycerol ⇌ H+ + NADH + D-Glyceraldehyde  (cytosol)
   Genes: k141_272_953_3535 or k141_362_1082_270

3. butanal:NAD+ oxidoreductase (CoA-acylating), EC 1.2.1.57
   NAD + CoA + Butanal ⇌ H+ + NADH + Butyryl-CoA  (cytosol)
   Genes: k141_272_953_3535

4. Propane-1,3-diol:NAD+ 1-oxidoreductase, EC 1.1.1.202
   H+ + NADH + Propanal ⇌ NAD + Optal  (cytosol)
   Genes: k141_104_2470_3609 or k141_272_953_3535